One subsystem of AGORA2 Escherichia coli O157 H str 493 89, a genome-scale metabolic model of Escherichia coli O157 H str 493 89, version 2.01: 6 reactions and 3 genes.

1. carbamate hydro-lyase, EC 4.2.1.104
   Cyanate + H2O => Carbamate  (cytosol)
   Genes: KEQ_RS0111535

2. carbamate hydro-lyase, EC 4.2.1.104
   Carbamate + 2 H+ <=> CO2 + Ammonium  (cytosol)
   Genes: KEQ_RS0111535

3. Cyanate C-N-lyase
   Cyanate + H+ + Bicarbonate <=> Carbamate + CO2  (cytosol)
   Genes: KEQ_RS0111535

4. nitric oxide dioxygenase, EC 1.14.12.17
   NADH + 2 Nitric oxide + 2 O2 => H+ + NAD+ + 2 Nitrate  (cytosol)
   Genes: 926027.3.1230_88.peg

5. nitric oxide dioxygenase, EC 1.14.12.17
   NADPH + 2 Nitric oxide + 2 O2 => H+ + NADP+ + 2 Nitrate  (cytosol)
   Genes: 926027.3.1230_88.peg

6. Ureidoglycolate hydrolase, EC 3.5.3.19
   H2O + 2 H+ + (-)-Ureidoglycolate => CO2 + glyoxylate + 2 Ammonium  (cytosol)
   Genes: KEQ_RS0108025

Subsystem: Nitrogen metabolism